Pathway: Fatty acid metabolism - Buteo buteo (common buzzard)
KEGG pathway bbut01212
Organism: Buteo buteo (common buzzard) (Eukaryotes > Animals > Birds > Accipitriformes)
The steps and any description are KEGG's general ones. This genome's genes are matched to them by orthology.
Only part of this genome's gene assignments is listed here.
Class: Pathway map

[Fatty acid biosynthesis, elongation (module M00083, complete in this genome)]
(1) Acetyl-[acyl-carrier protein] + Malonyl-[acyl-carrier protein] => Acetoacetyl-[acp]. Acetyl-[acyl-carrier protein] + Malonyl-[acyl-carrier protein] <=> Acetoacetyl-[acp] + CO2 + Acyl-carrier protein (R04355, EC 2.3.1.179, 2.3.1.85). Catalysed by fatty acid synthase, animal type: FASN (142038574); 3-oxoacyl-[acyl-carrier-protein] synthase II: OXSM (142042545).
(2) Acetoacetyl-[acp] => (3R)-3-Hydroxybutanoyl-[acyl-carrier protein]. (3R)-3-Hydroxybutanoyl-[acyl-carrier protein] + NADP+ <=> Acetoacetyl-[acp] + NADPH + H+ (R04533, EC 2.3.1.85, 1.1.1.-). Catalysed by fatty acid synthase, animal type: FASN; carbonyl reductase 4 / 3-oxoacyl-[acyl-carrier protein] reductase beta subunit: CBR4 (142031397).
(3) (3R)-3-Hydroxybutanoyl-[acyl-carrier protein] => But-2-enoyl-[acyl-carrier protein]. (3R)-3-Hydroxybutanoyl-[acyl-carrier protein] <=> But-2-enoyl-[acyl-carrier protein] + H2O (R04428, EC 2.3.1.85, 4.2.1.-). Catalysed by fatty acid synthase, animal type: FASN; 3-hydroxyacyl-thioester dehydratase, animal type: HTD2 (142042936).
(4) But-2-enoyl-[acyl-carrier protein] => Butyryl-[acp]. Butyryl-[acp] + NADP+ <=> But-2-enoyl-[acyl-carrier protein] + NADPH + H+ (R04430, EC 2.3.1.85, 1.3.1.-). Catalysed by fatty acid synthase, animal type: FASN; mitochondrial enoyl-[acyl-carrier protein] reductase / trans-2-enoyl-CoA reductase: MECR (142040191).
(5) Butyryl-[acp] + Malonyl-[acyl-carrier protein] => 3-Oxohexanoyl-[acp]. Butyryl-[acp] + Malonyl-[acyl-carrier protein] <=> 3-Oxohexanoyl-[acp] + CO2 + Acyl-carrier protein (R04952, EC 2.3.1.179, 2.3.1.85). Catalysed by fatty acid synthase, animal type: FASN; 3-oxoacyl-[acyl-carrier-protein] synthase II: OXSM.
(6) 3-Oxohexanoyl-[acp] => (3R)-3-Hydroxyhexanoyl-[acyl-carrier protein]. (3R)-3-Hydroxyhexanoyl-[acyl-carrier protein] + NADP+ <=> 3-Oxohexanoyl-[acp] + NADPH + H+ (R04953, EC 2.3.1.85, 1.1.1.-). Catalysed by fatty acid synthase, animal type: FASN; carbonyl reductase 4 / 3-oxoacyl-[acyl-carrier protein] reductase beta subunit: CBR4.
(7) (3R)-3-Hydroxyhexanoyl-[acyl-carrier protein] => trans-Hex-2-enoyl-[acp]. (3R)-3-Hydroxyhexanoyl-[acyl-carrier protein] <=> trans-Hex-2-enoyl-[acp] + H2O (R04954, EC 2.3.1.85, 4.2.1.-). Catalysed by fatty acid synthase, animal type: FASN; 3-hydroxyacyl-thioester dehydratase, animal type: HTD2.
(8) trans-Hex-2-enoyl-[acp] => Hexanoyl-[acp]. Hexanoyl-[acp] + NADP+ <=> trans-Hex-2-enoyl-[acp] + NADPH + H+ (R04956, EC 2.3.1.85, 1.3.1.-). Catalysed by fatty acid synthase, animal type: FASN; mitochondrial enoyl-[acyl-carrier protein] reductase / trans-2-enoyl-CoA reductase: MECR.
(9) Hexanoyl-[acp] + Malonyl-[acyl-carrier protein] => 3-Oxooctanoyl-[acp]. Hexanoyl-[acp] + Malonyl-[acyl-carrier protein] <=> 3-Oxooctanoyl-[acp] + CO2 + Acyl-carrier protein (R04957, EC 2.3.1.179, 2.3.1.85). Catalysed by fatty acid synthase, animal type: FASN; 3-oxoacyl-[acyl-carrier-protein] synthase II: OXSM.
(10) 3-Oxooctanoyl-[acp] => (3R)-3-Hydroxyoctanoyl-[acyl-carrier protein]. (3R)-3-Hydroxyoctanoyl-[acyl-carrier protein] + NADP+ <=> 3-Oxooctanoyl-[acp] + NADPH + H+ (R04536, EC 2.3.1.85, 1.1.1.-). Catalysed by fatty acid synthase, animal type: FASN; carbonyl reductase 4 / 3-oxoacyl-[acyl-carrier protein] reductase beta subunit: CBR4.
(11) (3R)-3-Hydroxyoctanoyl-[acyl-carrier protein] => trans-Oct-2-enoyl-[acp]. (3R)-3-Hydroxyoctanoyl-[acyl-carrier protein] <=> trans-Oct-2-enoyl-[acp] + H2O (R04537, EC 2.3.1.85, 4.2.1.-). Catalysed by fatty acid synthase, animal type: FASN; 3-hydroxyacyl-thioester dehydratase, animal type: HTD2.
(12) trans-Oct-2-enoyl-[acp] => Octanoyl-[acp]. Octanoyl-[acp] + NADP+ <=> trans-Oct-2-enoyl-[acp] + NADPH + H+ (R04959, EC 2.3.1.85, 1.3.1.-). Catalysed by fatty acid synthase, animal type: FASN; mitochondrial enoyl-[acyl-carrier protein] reductase / trans-2-enoyl-CoA reductase: MECR.
(13) Octanoyl-[acp] + Malonyl-[acyl-carrier protein] => 3-Oxodecanoyl-[acp]. Octanoyl-[acp] + Malonyl-[acyl-carrier protein] <=> 3-Oxodecanoyl-[acp] + CO2 + Acyl-carrier protein (R04960, EC 2.3.1.179, 2.3.1.85). Catalysed by fatty acid synthase, animal type: FASN; 3-oxoacyl-[acyl-carrier-protein] synthase II: OXSM.
(14) 3-Oxodecanoyl-[acp] => (3R)-3-Hydroxydecanoyl-[acyl-carrier protein]. (3R)-3-Hydroxydecanoyl-[acyl-carrier protein] + NADP+ <=> 3-Oxodecanoyl-[acp] + NADPH (R04534, EC 2.3.1.85, 1.1.1.-). Catalysed by fatty acid synthase, animal type: FASN; carbonyl reductase 4 / 3-oxoacyl-[acyl-carrier protein] reductase beta subunit: CBR4.
(15) (3R)-3-Hydroxydecanoyl-[acyl-carrier protein] => trans-Dec-2-enoyl-[acp]. (3R)-3-Hydroxydecanoyl-[acyl-carrier protein] <=> trans-Dec-2-enoyl-[acp] + H2O (R04535, EC 2.3.1.85, 4.2.1.-). Catalysed by fatty acid synthase, animal type: FASN; 3-hydroxyacyl-thioester dehydratase, animal type: HTD2.
(16) trans-Dec-2-enoyl-[acp] => Decanoyl-[acp]. Decanoyl-[acp] + NADP+ <=> trans-Dec-2-enoyl-[acp] + NADPH + H+ (R04962, EC 2.3.1.85, 1.3.1.-). Catalysed by fatty acid synthase, animal type: FASN; mitochondrial enoyl-[acyl-carrier protein] reductase / trans-2-enoyl-CoA reductase: MECR.
(17) Decanoyl-[acp] + Malonyl-[acyl-carrier protein] => 3-Oxododecanoyl-[acp]. Decanoyl-[acp] + Malonyl-[acyl-carrier protein] <=> 3-Oxododecanoyl-[acp] + CO2 + Acyl-carrier protein (R04963, EC 2.3.1.179, 2.3.1.85). Catalysed by fatty acid synthase, animal type: FASN; 3-oxoacyl-[acyl-carrier-protein] synthase II: OXSM.
(18) 3-Oxododecanoyl-[acp] => (3R)-3-Hydroxydodecanoyl-[acyl-carrier protein]. (3R)-3-Hydroxydodecanoyl-[acyl-carrier protein] + NADP+ <=> 3-Oxododecanoyl-[acp] + NADPH + H+ (R04964, EC 2.3.1.85, 1.1.1.-). Catalysed by fatty acid synthase, animal type: FASN; carbonyl reductase 4 / 3-oxoacyl-[acyl-carrier protein] reductase beta subunit: CBR4.
(19) (3R)-3-Hydroxydodecanoyl-[acyl-carrier protein] => trans-Dodec-2-enoyl-[acp]. (3R)-3-Hydroxydodecanoyl-[acyl-carrier protein] <=> trans-Dodec-2-enoyl-[acp] + H2O (R04965, EC 2.3.1.85, 4.2.1.-). Catalysed by fatty acid synthase, animal type: FASN; 3-hydroxyacyl-thioester dehydratase, animal type: HTD2.
(20) trans-Dodec-2-enoyl-[acp] => Dodecanoyl-[acyl-carrier protein]. Dodecanoyl-[acyl-carrier protein] + NADP+ <=> trans-Dodec-2-enoyl-[acp] + NADPH + H+ (R04725, EC 2.3.1.85, 1.3.1.-). Catalysed by fatty acid synthase, animal type: FASN; mitochondrial enoyl-[acyl-carrier protein] reductase / trans-2-enoyl-CoA reductase: MECR.
(21) Dodecanoyl-[acyl-carrier protein] + Malonyl-[acyl-carrier protein] => 3-Oxotetradecanoyl-[acp]. Dodecanoyl-[acyl-carrier protein] + Malonyl-[acyl-carrier protein] <=> 3-Oxotetradecanoyl-[acp] + CO2 + Acyl-carrier protein (R04726, EC 2.3.1.179, 2.3.1.85). Catalysed by fatty acid synthase, animal type: FASN; 3-oxoacyl-[acyl-carrier-protein] synthase II: OXSM.
(22) 3-Oxotetradecanoyl-[acp] => (3R)-3-Hydroxytetradecanoyl-[acyl-carrier protein]. (3R)-3-Hydroxytetradecanoyl-[acyl-carrier protein] + NADP+ <=> 3-Oxotetradecanoyl-[acp] + NADPH + H+ (R04566, EC 2.3.1.85, 1.1.1.-). Catalysed by fatty acid synthase, animal type: FASN; carbonyl reductase 4 / 3-oxoacyl-[acyl-carrier protein] reductase beta subunit: CBR4.
(23) (3R)-3-Hydroxytetradecanoyl-[acyl-carrier protein] => trans-Tetradec-2-enoyl-[acp]. (3R)-3-Hydroxytetradecanoyl-[acyl-carrier protein] <=> trans-Tetradec-2-enoyl-[acp] + H2O (R04568, EC 2.3.1.85, 4.2.1.-). Catalysed by fatty acid synthase, animal type: FASN; 3-hydroxyacyl-thioester dehydratase, animal type: HTD2.
(24) trans-Tetradec-2-enoyl-[acp] => Tetradecanoyl-[acp]. Tetradecanoyl-[acp] + NADP+ <=> trans-Tetradec-2-enoyl-[acp] + NADPH + H+ (R04967, EC 2.3.1.85, 1.3.1.-). Catalysed by fatty acid synthase, animal type: FASN; mitochondrial enoyl-[acyl-carrier protein] reductase / trans-2-enoyl-CoA reductase: MECR.
(25) Tetradecanoyl-[acp] + Malonyl-[acyl-carrier protein] => 3-Oxohexadecanoyl-[acp]. Tetradecanoyl-[acp] + Malonyl-[acyl-carrier protein] <=> 3-Oxohexadecanoyl-[acp] + CO2 + Acyl-carrier protein (R04968, EC 2.3.1.179, 2.3.1.85). Catalysed by fatty acid synthase, animal type: FASN; 3-oxoacyl-[acyl-carrier-protein] synthase II: OXSM.
(26) 3-Oxohexadecanoyl-[acp] => (3R)-3-Hydroxypalmitoyl-[acyl-carrier protein]. (3R)-3-Hydroxypalmitoyl-[acyl-carrier protein] + NADP+ <=> 3-Oxohexadecanoyl-[acp] + NADPH + H+ (R04543, EC 2.3.1.85, 1.1.1.-). Catalysed by fatty acid synthase, animal type: FASN; carbonyl reductase 4 / 3-oxoacyl-[acyl-carrier protein] reductase beta subunit: CBR4.
(27) (3R)-3-Hydroxypalmitoyl-[acyl-carrier protein] => trans-Hexadec-2-enoyl-[acp]. (3R)-3-Hydroxypalmitoyl-[acyl-carrier protein] <=> trans-Hexadec-2-enoyl-[acp] + H2O (R04544, EC 2.3.1.85, 4.2.1.-). Catalysed by fatty acid synthase, animal type: FASN; 3-hydroxyacyl-thioester dehydratase, animal type: HTD2.
(28) trans-Hexadec-2-enoyl-[acp] => Hexadecanoyl-[acp]. Hexadecanoyl-[acp] + NADP+ <=> trans-Hexadec-2-enoyl-[acp] + NADPH + H+ (R04970, EC 2.3.1.85, 1.3.1.-). Catalysed by fatty acid synthase, animal type: FASN; mitochondrial enoyl-[acyl-carrier protein] reductase / trans-2-enoyl-CoA reductase: MECR.

[beta-Oxidation (module M00087, complete in this genome)]
(1) Palmitoyl-CoA => trans-Hexadec-2-enoyl-CoA. Palmitoyl-CoA + FAD <=> trans-Hexadec-2-enoyl-CoA + FADH2 (R01279, EC 1.3.3.6, 1.3.8.7, 1.3.8.8, 1.3.8.9). Catalysed by acyl-CoA oxidase: ACOX3 (142028602), ACOX1 (142038794); acyl-CoA dehydrogenase: ACADM (142035337), 142038399; long-chain-acyl-CoA dehydrogenase: ACADL (142031074); very long chain acyl-CoA dehydrogenase: ACADVL (142037730).
(2) trans-Hexadec-2-enoyl-CoA <=> (S)-3-Hydroxyhexadecanoyl-CoA. (S)-3-Hydroxyhexadecanoyl-CoA <=> trans-Hexadec-2-enoyl-CoA + H2O (R04738, EC 4.2.1.17). Catalysed by enoyl-CoA hydratase: ECHS1 (142030063); enoyl-CoA hydratase / 3-hydroxyacyl-CoA dehydrogenase / 3,2-trans-enoyl-CoA isomerase: EHHADH (142033372); enoyl-CoA hydratase / long-chain 3-hydroxyacyl-CoA dehydrogenase: HADHA (142040712).
(3) (S)-3-Hydroxyhexadecanoyl-CoA <=> 3-Oxopalmitoyl-CoA. (S)-3-Hydroxyhexadecanoyl-CoA + NAD+ <=> 3-Oxopalmitoyl-CoA + NADH + H+ (R04737, EC 1.1.1.211, 1.1.1.35). Catalysed by 3-hydroxyacyl-CoA dehydrogenase: HADH (142033052); enoyl-CoA hydratase / 3-hydroxyacyl-CoA dehydrogenase / 3,2-trans-enoyl-CoA isomerase: EHHADH; enoyl-CoA hydratase / long-chain 3-hydroxyacyl-CoA dehydrogenase: HADHA.
(4) 3-Oxopalmitoyl-CoA <=> Tetradecanoyl-CoA + Acetyl-CoA. Tetradecanoyl-CoA + Acetyl-CoA <=> CoA + 3-Oxopalmitoyl-CoA (R03991, EC 2.3.1.16). Catalysed by acetyl-CoA acyltransferase 2: ACAA2 (142026793); acetyl-CoA acyltransferase: HADHB (142040713); acetyl-CoA acyltransferase 1: ACAA1 (142038784).
(5) Tetradecanoyl-CoA => trans-Tetradec-2-enoyl-CoA. Tetradecanoyl-CoA + FAD <=> trans-Tetradec-2-enoyl-CoA + FADH2 (R03990, EC 1.3.3.6, 1.3.8.7, 1.3.8.8, 1.3.8.9). Catalysed by acyl-CoA oxidase: ACOX3, ACOX1; acyl-CoA dehydrogenase: ACADM, 142038399; long-chain-acyl-CoA dehydrogenase: ACADL; very long chain acyl-CoA dehydrogenase: ACADVL.
(6) trans-Tetradec-2-enoyl-CoA <=> (S)-3-Hydroxytetradecanoyl-CoA. (S)-3-Hydroxytetradecanoyl-CoA <=> trans-Tetradec-2-enoyl-CoA + H2O (R04740, EC 4.2.1.17). Catalysed by enoyl-CoA hydratase: ECHS1; enoyl-CoA hydratase / 3-hydroxyacyl-CoA dehydrogenase / 3,2-trans-enoyl-CoA isomerase: EHHADH; enoyl-CoA hydratase / long-chain 3-hydroxyacyl-CoA dehydrogenase: HADHA.
(7) (S)-3-Hydroxytetradecanoyl-CoA <=> 3-Oxotetradecanoyl-CoA. (S)-3-Hydroxytetradecanoyl-CoA + NAD+ <=> 3-Oxotetradecanoyl-CoA + NADH (R04739, EC 1.1.1.211, 1.1.1.35). Catalysed by 3-hydroxyacyl-CoA dehydrogenase: HADH; enoyl-CoA hydratase / 3-hydroxyacyl-CoA dehydrogenase / 3,2-trans-enoyl-CoA isomerase: EHHADH; enoyl-CoA hydratase / long-chain 3-hydroxyacyl-CoA dehydrogenase: HADHA.
(8) 3-Oxotetradecanoyl-CoA <=> Lauroyl-CoA + Acetyl-CoA. Lauroyl-CoA + Acetyl-CoA <=> CoA + 3-Oxotetradecanoyl-CoA (R03858, EC 2.3.1.16). Catalysed by acetyl-CoA acyltransferase 2: ACAA2; acetyl-CoA acyltransferase: HADHB; acetyl-CoA acyltransferase 1: ACAA1.
(9) Lauroyl-CoA => 2-trans-Dodecenoyl-CoA. Lauroyl-CoA + FAD <=> 2-trans-Dodecenoyl-CoA + FADH2 (R03857, EC 1.3.3.6, 1.3.8.7, 1.3.8.8). Catalysed by acyl-CoA oxidase: ACOX3, ACOX1; acyl-CoA dehydrogenase: ACADM, 142038399; long-chain-acyl-CoA dehydrogenase: ACADL.
(10) 2-trans-Dodecenoyl-CoA <=> (S)-3-Hydroxydodecanoyl-CoA. (S)-3-Hydroxydodecanoyl-CoA <=> 2-trans-Dodecenoyl-CoA + H2O (R04170, EC 4.2.1.17). Catalysed by enoyl-CoA hydratase: ECHS1; enoyl-CoA hydratase / 3-hydroxyacyl-CoA dehydrogenase / 3,2-trans-enoyl-CoA isomerase: EHHADH; enoyl-CoA hydratase / long-chain 3-hydroxyacyl-CoA dehydrogenase: HADHA.
(11) (S)-3-Hydroxydodecanoyl-CoA <=> 3-Oxododecanoyl-CoA. (S)-3-Hydroxydodecanoyl-CoA + NAD+ <=> 3-Oxododecanoyl-CoA + NADH + H+ (R04741, EC 1.1.1.211, 1.1.1.35). Catalysed by 3-hydroxyacyl-CoA dehydrogenase: HADH; enoyl-CoA hydratase / 3-hydroxyacyl-CoA dehydrogenase / 3,2-trans-enoyl-CoA isomerase: EHHADH; enoyl-CoA hydratase / long-chain 3-hydroxyacyl-CoA dehydrogenase: HADHA.
(12) 3-Oxododecanoyl-CoA <=> Decanoyl-CoA + Acetyl-CoA. Decanoyl-CoA + Acetyl-CoA <=> CoA + 3-Oxododecanoyl-CoA (R04742, EC 2.3.1.16). Catalysed by acetyl-CoA acyltransferase 2: ACAA2; acetyl-CoA acyltransferase: HADHB; acetyl-CoA acyltransferase 1: ACAA1.
(13) Decanoyl-CoA => trans-Dec-2-enoyl-CoA. Decanoyl-CoA + FAD <=> trans-Dec-2-enoyl-CoA + FADH2 (R04754, EC 1.3.3.6, 1.3.8.7, 1.3.8.8). Catalysed by acyl-CoA oxidase: ACOX3, ACOX1; acyl-CoA dehydrogenase: ACADM, 142038399; long-chain-acyl-CoA dehydrogenase: ACADL.
(14) trans-Dec-2-enoyl-CoA <=> (S)-Hydroxydecanoyl-CoA. (S)-Hydroxydecanoyl-CoA <=> trans-Dec-2-enoyl-CoA + H2O (R04744, EC 4.2.1.17). Catalysed by enoyl-CoA hydratase: ECHS1; enoyl-CoA hydratase / 3-hydroxyacyl-CoA dehydrogenase / 3,2-trans-enoyl-CoA isomerase: EHHADH; enoyl-CoA hydratase / long-chain 3-hydroxyacyl-CoA dehydrogenase: HADHA.
(15) (S)-Hydroxydecanoyl-CoA <=> 3-Oxodecanoyl-CoA. (S)-Hydroxydecanoyl-CoA + NAD+ <=> 3-Oxodecanoyl-CoA + NADH + H+ (R04743, EC 1.1.1.211, 1.1.1.35). Catalysed by 3-hydroxyacyl-CoA dehydrogenase: HADH; enoyl-CoA hydratase / 3-hydroxyacyl-CoA dehydrogenase / 3,2-trans-enoyl-CoA isomerase: EHHADH; enoyl-CoA hydratase / long-chain 3-hydroxyacyl-CoA dehydrogenase: HADHA.
(16) 3-Oxodecanoyl-CoA <=> Octanoyl-CoA + Acetyl-CoA. Octanoyl-CoA + Acetyl-CoA <=> CoA + 3-Oxodecanoyl-CoA (R03778, EC 2.3.1.16). Catalysed by acetyl-CoA acyltransferase 2: ACAA2; acetyl-CoA acyltransferase: HADHB; acetyl-CoA acyltransferase 1: ACAA1.
(17) Octanoyl-CoA => trans-Oct-2-enoyl-CoA. Octanoyl-CoA + FAD <=> trans-Oct-2-enoyl-CoA + FADH2 (R03777, EC 1.3.3.6, 1.3.8.7, 1.3.8.8). Catalysed by acyl-CoA oxidase: ACOX3, ACOX1; acyl-CoA dehydrogenase: ACADM, 142038399; long-chain-acyl-CoA dehydrogenase: ACADL.
(18) trans-Oct-2-enoyl-CoA <=> (S)-3-Hydroxyoctanoyl-CoA. (S)-3-Hydroxyoctanoyl-CoA <=> trans-Oct-2-enoyl-CoA + H2O (R04746, EC 4.2.1.17). Catalysed by enoyl-CoA hydratase: ECHS1; enoyl-CoA hydratase / 3-hydroxyacyl-CoA dehydrogenase / 3,2-trans-enoyl-CoA isomerase: EHHADH; enoyl-CoA hydratase / long-chain 3-hydroxyacyl-CoA dehydrogenase: HADHA.
(19) (S)-3-Hydroxyoctanoyl-CoA <=> 3-Oxooctanoyl-CoA. (S)-3-Hydroxyoctanoyl-CoA + NAD+ <=> 3-Oxooctanoyl-CoA + NADH + H+ (R04745, EC 1.1.1.211, 1.1.1.35). Catalysed by 3-hydroxyacyl-CoA dehydrogenase: HADH; enoyl-CoA hydratase / 3-hydroxyacyl-CoA dehydrogenase / 3,2-trans-enoyl-CoA isomerase: EHHADH; enoyl-CoA hydratase / long-chain 3-hydroxyacyl-CoA dehydrogenase: HADHA.
(20) 3-Oxooctanoyl-CoA <=> Hexanoyl-CoA + Acetyl-CoA. Hexanoyl-CoA + Acetyl-CoA <=> CoA + 3-Oxooctanoyl-CoA (R04747, EC 2.3.1.16). Catalysed by acetyl-CoA acyltransferase 2: ACAA2; acetyl-CoA acyltransferase: HADHB; acetyl-CoA acyltransferase 1: ACAA1.
(21) Hexanoyl-CoA => trans-Hex-2-enoyl-CoA. Hexanoyl-CoA + FAD <=> trans-Hex-2-enoyl-CoA + FADH2 (R04751, EC 1.3.3.6, 1.3.8.1, 1.3.8.5, 1.3.8.7, 1.3.8.8). Catalysed by acyl-CoA oxidase: ACOX3, ACOX1; butyryl-CoA dehydrogenase: ACADS (142037371); acyl-CoA dehydrogenase: ACADM, 142038399; long-chain-acyl-CoA dehydrogenase: ACADL; short-chain 2-methylacyl-CoA dehydrogenase: ACADSB (142030415).
(22) trans-Hex-2-enoyl-CoA <=> (S)-Hydroxyhexanoyl-CoA. (S)-Hydroxyhexanoyl-CoA <=> trans-Hex-2-enoyl-CoA + H2O (R04749, EC 4.2.1.17). Catalysed by enoyl-CoA hydratase: ECHS1; enoyl-CoA hydratase / 3-hydroxyacyl-CoA dehydrogenase / 3,2-trans-enoyl-CoA isomerase: EHHADH; enoyl-CoA hydratase / long-chain 3-hydroxyacyl-CoA dehydrogenase: HADHA.
(23) (S)-Hydroxyhexanoyl-CoA <=> 3-Oxohexanoyl-CoA. (S)-Hydroxyhexanoyl-CoA + NAD+ <=> 3-Oxohexanoyl-CoA + NADH + H+ (R04748, EC 1.1.1.211, 1.1.1.35). Catalysed by 3-hydroxyacyl-CoA dehydrogenase: HADH; enoyl-CoA hydratase / 3-hydroxyacyl-CoA dehydrogenase / 3,2-trans-enoyl-CoA isomerase: EHHADH; enoyl-CoA hydratase / long-chain 3-hydroxyacyl-CoA dehydrogenase: HADHA.
(24) 3-Oxohexanoyl-CoA <=> Butanoyl-CoA + Acetyl-CoA. Acetyl-CoA + Butanoyl-CoA <=> CoA + 3-Oxohexanoyl-CoA (R01177, EC 2.3.1.16, 2.3.1.9). Catalysed by acetyl-CoA C-acetyltransferase: ACAT2 (142034553), ACAT1 (142041318); acetyl-CoA acyltransferase 2: ACAA2; acetyl-CoA acyltransferase: HADHB; acetyl-CoA acyltransferase 1: ACAA1.
(25) Butanoyl-CoA <=> Crotonoyl-CoA. Butanoyl-CoA + FAD <=> FADH2 + Crotonoyl-CoA (R01175, EC 1.3.3.6, 1.3.8.1, 1.3.8.7). Catalysed by acyl-CoA oxidase: ACOX3, ACOX1; butyryl-CoA dehydrogenase: ACADS; acyl-CoA dehydrogenase: ACADM, 142038399; short-chain 2-methylacyl-CoA dehydrogenase: ACADSB.
(26) Crotonoyl-CoA <=> (S)-3-Hydroxybutanoyl-CoA. (S)-3-Hydroxybutanoyl-CoA <=> Crotonoyl-CoA + H2O (R03026, EC 4.2.1.17). Catalysed by enoyl-CoA hydratase: ECHS1; enoyl-CoA hydratase / 3-hydroxyacyl-CoA dehydrogenase / 3,2-trans-enoyl-CoA isomerase: EHHADH; enoyl-CoA hydratase / long-chain 3-hydroxyacyl-CoA dehydrogenase: HADHA.
(27) (S)-3-Hydroxybutanoyl-CoA <=> Acetoacetyl-CoA. (S)-3-Hydroxybutanoyl-CoA + NAD+ <=> Acetoacetyl-CoA + NADH + H+ (R01975, EC 1.1.1.35). Catalysed by 3-hydroxyacyl-CoA dehydrogenase: HADH; enoyl-CoA hydratase / 3-hydroxyacyl-CoA dehydrogenase / 3,2-trans-enoyl-CoA isomerase: EHHADH.
(28) Acetoacetyl-CoA <=> Acetyl-CoA. 2 Acetyl-CoA <=> CoA + Acetoacetyl-CoA (R00238, EC 2.3.1.16, 2.3.1.9). Catalysed by acetyl-CoA C-acetyltransferase: ACAT2, ACAT1; acetyl-CoA acyltransferase 2: ACAA2; acetyl-CoA acyltransferase: HADHB; acetyl-CoA acyltransferase 1: ACAA1.

[Fatty acid elongation in mitochondria (module M00085, complete in this genome)]
(1) Acyl-CoA + Acetyl-CoA => 3-Oxoacyl-CoA. Acyl-CoA + Acetyl-CoA <=> CoA + 3-Oxoacyl-CoA (R00391, EC 2.3.1.16). Catalysed by acetyl-CoA acyltransferase 2: ACAA2; acetyl-CoA acyltransferase: HADHB.
(2) 3-Oxoacyl-CoA => (3S)-3-Hydroxyacyl-CoA. (3S)-3-Hydroxyacyl-CoA + NAD+ <=> 3-Oxoacyl-CoA + NADH + H+ (R01778, EC 1.1.1.211, 1.1.1.35). Catalysed by 3-hydroxyacyl-CoA dehydrogenase: HADH; enoyl-CoA hydratase / long-chain 3-hydroxyacyl-CoA dehydrogenase: HADHA.
(3) (3S)-3-Hydroxyacyl-CoA => trans-2,3-Dehydroacyl-CoA. (3S)-3-Hydroxyacyl-CoA <=> trans-2,3-Dehydroacyl-CoA + H2O (R02685, EC 4.2.1.17). Catalysed by enoyl-CoA hydratase: ECHS1; enoyl-CoA hydratase / long-chain 3-hydroxyacyl-CoA dehydrogenase: HADHA.
(4) trans-2,3-Dehydroacyl-CoA => Acyl-CoA. Acyl-CoA + NADP+ <=> trans-2,3-Dehydroacyl-CoA + NADPH + H+ (R07162, EC 1.3.1.38). Catalysed by mitochondrial enoyl-[acyl-carrier protein] reductase / trans-2-enoyl-CoA reductase: MECR.
(5) From the substrate of step 1: Butanoyl-CoA + Acetyl-CoA <=> 3-Oxohexanoyl-CoA. Reaction R01177 (ACAT2, ACAT1, ACAA2, HADHB, ACAA1), as in step 24 of module M00087.
(6) 3-Oxohexanoyl-CoA <=> (S)-Hydroxyhexanoyl-CoA. Reaction R04748 (HADH, EHHADH, HADHA), as in step 23 of module M00087.
(7) (S)-Hydroxyhexanoyl-CoA <=> trans-Hex-2-enoyl-CoA. Reaction R04749 (ECHS1, EHHADH, HADHA), as in step 22 of module M00087.
(8) trans-Hex-2-enoyl-CoA => Hexanoyl-CoA. trans-Hex-2-enoyl-CoA + NADPH + H+ <=> Hexanoyl-CoA + NADP+ (R06985, EC 1.3.1.38). Catalysed by mitochondrial enoyl-[acyl-carrier protein] reductase / trans-2-enoyl-CoA reductase: MECR.
(9) Hexanoyl-CoA + Acetyl-CoA <=> 3-Oxooctanoyl-CoA. Reaction R04747 (ACAA2, HADHB, ACAA1), as in step 20 of module M00087.
(10) 3-Oxooctanoyl-CoA <=> (S)-3-Hydroxyoctanoyl-CoA. Reaction R04745 (HADH, EHHADH, HADHA), as in step 19 of module M00087.
(11) (S)-3-Hydroxyoctanoyl-CoA <=> trans-Oct-2-enoyl-CoA. Reaction R04746 (ECHS1, EHHADH, HADHA), as in step 18 of module M00087.
(12) trans-Oct-2-enoyl-CoA => Octanoyl-CoA. Octanoyl-CoA + NADP+ <=> trans-Oct-2-enoyl-CoA + NADPH + H+ (R03776, EC 1.3.1.38). Catalysed by mitochondrial enoyl-[acyl-carrier protein] reductase / trans-2-enoyl-CoA reductase: MECR.
(13) Octanoyl-CoA + Acetyl-CoA <=> 3-Oxodecanoyl-CoA. Reaction R03778 (ACAA2, HADHB, ACAA1), as in step 16 of module M00087.
(14) 3-Oxodecanoyl-CoA <=> (S)-Hydroxydecanoyl-CoA. Reaction R04743 (HADH, EHHADH, HADHA), as in step 15 of module M00087.
(15) (S)-Hydroxydecanoyl-CoA <=> trans-Dec-2-enoyl-CoA. Reaction R04744 (ECHS1, EHHADH, HADHA), as in step 14 of module M00087.
(16) trans-Dec-2-enoyl-CoA => Decanoyl-CoA. Decanoyl-CoA + NADP+ <=> trans-Dec-2-enoyl-CoA + NADPH + H+ (R04753, EC 1.3.1.38). Catalysed by mitochondrial enoyl-[acyl-carrier protein] reductase / trans-2-enoyl-CoA reductase: MECR.
(17) Decanoyl-CoA + Acetyl-CoA <=> 3-Oxododecanoyl-CoA. Reaction R04742 (ACAA2, HADHB, ACAA1), as in step 12 of module M00087.
(18) 3-Oxododecanoyl-CoA <=> (S)-3-Hydroxydodecanoyl-CoA. Reaction R04741 (HADH, EHHADH, HADHA), as in step 11 of module M00087.
(19) (S)-3-Hydroxydodecanoyl-CoA <=> 2-trans-Dodecenoyl-CoA. Reaction R04170 (ECHS1, EHHADH, HADHA), as in step 10 of module M00087.
(20) 2-trans-Dodecenoyl-CoA => Lauroyl-CoA. Lauroyl-CoA + NADP+ <=> 2-trans-Dodecenoyl-CoA + NADPH + H+ (R03856, EC 1.3.1.38). Catalysed by mitochondrial enoyl-[acyl-carrier protein] reductase / trans-2-enoyl-CoA reductase: MECR.
(21) Lauroyl-CoA + Acetyl-CoA <=> 3-Oxotetradecanoyl-CoA. Reaction R03858 (ACAA2, HADHB, ACAA1), as in step 8 of module M00087.
(22) 3-Oxotetradecanoyl-CoA <=> (S)-3-Hydroxytetradecanoyl-CoA. Reaction R04739 (HADH, EHHADH, HADHA), as in step 7 of module M00087.
(23) (S)-3-Hydroxytetradecanoyl-CoA <=> trans-Tetradec-2-enoyl-CoA. Reaction R04740 (ECHS1, EHHADH, HADHA), as in step 6 of module M00087.
(24) trans-Tetradec-2-enoyl-CoA => Tetradecanoyl-CoA. Tetradecanoyl-CoA + NADP+ <=> trans-Tetradec-2-enoyl-CoA + NADPH + H+ (R03989, EC 1.3.1.38). Catalysed by mitochondrial enoyl-[acyl-carrier protein] reductase / trans-2-enoyl-CoA reductase: MECR.
(25) Tetradecanoyl-CoA + Acetyl-CoA <=> 3-Oxopalmitoyl-CoA. Reaction R03991 (ACAA2, HADHB, ACAA1), as in step 4 of module M00087.
(26) 3-Oxopalmitoyl-CoA <=> (S)-3-Hydroxyhexadecanoyl-CoA. Reaction R04737 (HADH, EHHADH, HADHA), as in step 3 of module M00087.
(27) (S)-3-Hydroxyhexadecanoyl-CoA <=> trans-Hexadec-2-enoyl-CoA. Reaction R04738 (ECHS1, EHHADH, HADHA), as in step 2 of module M00087.
(28) trans-Hexadec-2-enoyl-CoA => Palmitoyl-CoA. Palmitoyl-CoA + NADP+ <=> trans-Hexadec-2-enoyl-CoA + NADPH + H+ (R01278, EC 1.3.1.38). Catalysed by mitochondrial enoyl-[acyl-carrier protein] reductase / trans-2-enoyl-CoA reductase: MECR.

[beta-Oxidation, peroxisome, VLCFA (module M00861, complete in this genome)]
(1) (6Z,9Z,12Z,15Z,18Z,21Z)-Tetracosahexaenoyl-CoA => (2E,6Z,9Z,12Z,15Z,18Z,21Z)-Tetracosaheptaenoyl-CoA. (6Z,9Z,12Z,15Z,18Z,21Z)-Tetracosahexaenoyl-CoA + Oxygen <=> (2E,6Z,9Z,12Z,15Z,18Z,21Z)-Tetracosaheptaenoyl-CoA + Hydrogen peroxide (R07934, EC 1.3.3.6). Catalysed by acyl-CoA oxidase: ACOX3, ACOX1.
(2) (2E,6Z,9Z,12Z,15Z,18Z,21Z)-Tetracosaheptaenoyl-CoA => (3R,6Z,9Z,12Z,15Z,18Z,21Z)-3-Hydroxytetracosahexaenoyl-CoA. (3R,6Z,9Z,12Z,15Z,18Z,21Z)-3-Hydroxytetracosahexaenoyl-CoA <=> (2E,6Z,9Z,12Z,15Z,18Z,21Z)-Tetracosaheptaenoyl-CoA + H2O (R07935, EC 4.2.1.119). Catalysed by (3R)-3-hydroxyacyl-CoA dehydrogenase / 3a,7a,12a-trihydroxy-5b-cholest-24-enoyl-CoA hydratase / enoyl-CoA hydratase 2: HSD17B4 (142027247).
(3) (3R,6Z,9Z,12Z,15Z,18Z,21Z)-3-Hydroxytetracosahexaenoyl-CoA => (6Z,9Z,12Z,15Z,18Z,21Z)-3-Oxotetracosahexaenoyl-CoA. (3R,6Z,9Z,12Z,15Z,18Z,21Z)-3-Hydroxytetracosahexaenoyl-CoA + NAD+ <=> (6Z,9Z,12Z,15Z,18Z,21Z)-3-Oxotetracosahexaenoyl-CoA + NADH + H+ (R07936, EC 1.1.1.-). Catalysed by (3R)-3-hydroxyacyl-CoA dehydrogenase / 3a,7a,12a-trihydroxy-5b-cholest-24-enoyl-CoA hydratase / enoyl-CoA hydratase 2: HSD17B4.
(4) (6Z,9Z,12Z,15Z,18Z,21Z)-3-Oxotetracosahexaenoyl-CoA => (4Z,7Z,10Z,13Z,16Z,19Z)-Docosahexaenoyl-CoA. (4Z,7Z,10Z,13Z,16Z,19Z)-Docosahexaenoyl-CoA + Acetyl-CoA <=> CoA + (6Z,9Z,12Z,15Z,18Z,21Z)-3-Oxotetracosahexaenoyl-CoA (R07937, EC 2.3.1.16, 2.3.1.176). Catalysed by acetyl-CoA acyltransferase 1: ACAA1; sterol carrier protein 2: SCP2 (142035236).
(5) New starting compound: (6Z,9Z,12Z,15Z,18Z)-Tetracosapentaenoyl-CoA => (2E,6Z,9Z,12Z,15Z,18Z)-Tetracosahexaenoyl-CoA. (6Z,9Z,12Z,15Z,18Z)-Tetracosapentaenoyl-CoA + Oxygen <=> (2E,6Z,9Z,12Z,15Z,18Z)-Tetracosahexaenoyl-CoA + Hydrogen peroxide (R07950, EC 1.3.3.6). Catalysed by acyl-CoA oxidase: ACOX3, ACOX1.
(6) (2E,6Z,9Z,12Z,15Z,18Z)-Tetracosahexaenoyl-CoA => (3R,6Z,9Z,12Z,15Z,18Z)-3-Hydroxytetracosapentaenoyl-CoA. (3R,6Z,9Z,12Z,15Z,18Z)-3-Hydroxytetracosapentaenoyl-CoA <=> (2E,6Z,9Z,12Z,15Z,18Z)-Tetracosahexaenoyl-CoA + H2O (R07951, EC 4.2.1.119). Catalysed by (3R)-3-hydroxyacyl-CoA dehydrogenase / 3a,7a,12a-trihydroxy-5b-cholest-24-enoyl-CoA hydratase / enoyl-CoA hydratase 2: HSD17B4.
(7) (3R,6Z,9Z,12Z,15Z,18Z)-3-Hydroxytetracosapentaenoyl-CoA => (6Z,9Z,12Z,15Z,18Z)-3-Oxotetracosapentaenoyl-CoA. (3R,6Z,9Z,12Z,15Z,18Z)-3-Hydroxytetracosapentaenoyl-CoA + NAD+ <=> (6Z,9Z,12Z,15Z,18Z)-3-Oxotetracosapentaenoyl-CoA + NADH + H+ (R07952, EC 1.1.1.-). Catalysed by (3R)-3-hydroxyacyl-CoA dehydrogenase / 3a,7a,12a-trihydroxy-5b-cholest-24-enoyl-CoA hydratase / enoyl-CoA hydratase 2: HSD17B4.
(8) (6Z,9Z,12Z,15Z,18Z)-3-Oxotetracosapentaenoyl-CoA => (4Z,7Z,10Z,13Z,16Z)-Docosapentaenoyl-CoA. (4Z,7Z,10Z,13Z,16Z)-Docosapentaenoyl-CoA + Acetyl-CoA <=> CoA + (6Z,9Z,12Z,15Z,18Z)-3-Oxotetracosapentaenoyl-CoA (R07953, EC 2.3.1.16, 2.3.1.176). Catalysed by acetyl-CoA acyltransferase 1: ACAA1; sterol carrier protein 2: SCP2.

[Fatty acid biosynthesis, initiation (module M00082, complete in this genome)]
(1) Acetyl-CoA => Malonyl-CoA. ATP + Acetyl-CoA + HCO3- <=> ADP + Orthophosphate + Malonyl-CoA (R00742, EC 6.4.1.2). Catalysed by acetyl-CoA carboxylase / biotin carboxylase 1: ACACA (142033205).
(2) Malonyl-CoA => Malonyl-[acyl-carrier protein]. Malonyl-CoA + Acyl-carrier protein <=> CoA + Malonyl-[acyl-carrier protein] (R01626, EC 2.3.1.85). Catalysed by fatty acid synthase, animal type: FASN.
(3) From the substrate of step 1: Acetyl-CoA => Acetyl-[acyl-carrier protein]. Acetyl-CoA + Acyl-carrier protein <=> CoA + Acetyl-[acyl-carrier protein] (R01624, EC 2.3.1.85). Catalysed by fatty acid synthase, animal type: FASN.
(4) Acetyl-[acyl-carrier protein] + Malonyl-[acyl-carrier protein] => Acetoacetyl-[acp]. Reaction R04355 (FASN, OXSM), as in step 1 of module M00083.

[Further reactions]
- Hexadecanoic acid => Palmitoyl-CoA. ATP + Hexadecanoic acid + CoA <=> AMP + Palmitoyl-CoA + Diphosphate (R01280, EC 6.2.1.3). Catalysed by long-chain-fatty-acid---CoA ligase: ACSL5 (142030356), ACSL1 (142031000), ACSL3 (142032783), ACSL4 (142043084), ACSL6 (142044170); long-chain-fatty-acid---CoA ligase: ACSBG2 (142035733), ACSBG1 (142039182).
- Hexadecanoyl-[acp] => Hexadecanoic acid. Hexadecanoyl-[acp] + H2O <=> Acyl-carrier protein + Hexadecanoic acid (R01706, EC 2.3.1.85). Catalysed by fatty acid synthase, animal type: FASN.
- Hexadecanoyl-[acp] => 3-Oxostearoyl-[acp]. Hexadecanoyl-[acp] + Malonyl-[acyl-carrier protein] <=> 3-Oxostearoyl-[acp] + Acyl-carrier protein + CO2 (R07762, EC 2.3.1.179, 2.3.1.199). Catalysed by 3-oxoacyl-[acyl-carrier-protein] synthase II: OXSM; elongation of very long chain fatty acids protein 6: ELOVL3 (142030643), ELOVL6 (142033178).
- Palmitoyl-CoA => Hexadecanoic acid. Palmitoyl-CoA + H2O <=> CoA + Hexadecanoic acid (R01274, EC 3.1.2.22). Catalysed by palmitoyl-protein thioesterase: PPT2 (142026289), PPT1 (142040108).
- Palmitoyl-CoA => 3-Oxostearoyl-CoA. Malonyl-CoA + Palmitoyl-CoA <=> 3-Oxostearoyl-CoA + CoA + CO2 (R07758, EC 2.3.1.199). Catalysed by elongation of very long chain fatty acids protein 6: ELOVL3, ELOVL6.
- 3-Oxostearoyl-CoA => 3-Hydroxyoctadecanoyl-CoA. 3-Oxostearoyl-CoA + NADPH + H+ <=> 3-Hydroxyoctadecanoyl-CoA + NADP+ (R07759, EC 1.1.1.330). Catalysed by 17beta-estradiol 17-dehydrogenase / very-long-chain 3-oxoacyl-CoA reductase: HSD17B12 (142032335).
- 3-Hydroxyoctadecanoyl-CoA => (2E)-Octadecenoyl-CoA. 3-Hydroxyoctadecanoyl-CoA <=> (2E)-Octadecenoyl-CoA + H2O (R07760, EC 4.2.1.134). Catalysed by very-long-chain (3R)-3-hydroxyacyl-CoA dehydratase: HACD4 (142027484), HACD2 (142031410), HACD3 (142038813), HACD1 (142040374).
- (2E)-Octadecenoyl-CoA => Stearoyl-CoA. (2E)-Octadecenoyl-CoA + NADPH + H+ <=> Stearoyl-CoA + NADP+ (R07761, EC 1.3.1.93). Catalysed by very-long-chain enoyl-CoA reductase: TECR (142029974), 142036048.
- Linoleoyl-CoA => gamma-Linolenoyl-CoA. Linoleoyl-CoA + 2 Ferrocytochrome b5 + Oxygen + 2 H+ <=> gamma-Linolenoyl-CoA + 2 Ferricytochrome b5 + 2 H2O (R03814, EC 1.14.19.3). Catalysed by acyl-CoA 6-desaturase (Delta-6 desaturase): FADS2 (142040420).
- (9Z,12Z,15Z)-Octadecatrienoyl-CoA => (6Z,9Z,12Z,15Z)-Octadecatetraenoyl-CoA. (9Z,12Z,15Z)-Octadecatrienoyl-CoA + 2 Ferrocytochrome b5 + Oxygen + 2 H+ <=> (6Z,9Z,12Z,15Z)-Octadecatetraenoyl-CoA + 2 Ferricytochrome b5 + 2 H2O (R07933, EC 1.14.19.3). Catalysed by acyl-CoA 6-desaturase (Delta-6 desaturase): FADS2.
- Oleoyl-CoA => (6Z,9Z)-Octadecadienoyl-CoA. Oleoyl-CoA + 2 Ferrocytochrome b5 + Oxygen + 2 H+ <=> (6Z,9Z)-Octadecadienoyl-CoA + 2 Ferricytochrome b5 + 2 H2O (R12167, EC 1.14.19.3). Catalysed by acyl-CoA 6-desaturase (Delta-6 desaturase): FADS2.
- L-Palmitoylcarnitine => Palmitoyl-CoA. Palmitoyl-CoA + L-Carnitine <=> CoA + L-Palmitoylcarnitine (R01923, EC 2.3.1.21). Catalysed by carnitine O-palmitoyltransferase 1, liver isoform: CPT1A (142040222); carnitine O-palmitoyltransferase 2: CPT2 (142035240); carnitine O-palmitoyltransferase 1, muscle isoform: CPT1B (142029654).
- (9Z,12Z,15Z,18Z,21Z)-Tetracosapentaenoyl-CoA => (6Z,9Z,12Z,15Z,18Z,21Z)-Tetracosahexaenoyl-CoA. (9Z,12Z,15Z,18Z,21Z)-Tetracosapentaenoyl-CoA + 2 Ferrocytochrome b5 + Oxygen + 2 H+ <=> (6Z,9Z,12Z,15Z,18Z,21Z)-Tetracosahexaenoyl-CoA + 2 Ferricytochrome b5 + 2 H2O (R11110, EC 1.14.19.3). Catalysed by acyl-CoA 6-desaturase (Delta-6 desaturase): FADS2.
- (9Z,12Z,15Z,18Z)-Tetracosatetraenoyl-CoA => (6Z,9Z,12Z,15Z,18Z)-Tetracosapentaenoyl-CoA. (9Z,12Z,15Z,18Z)-Tetracosatetraenoyl-CoA + 2 Ferrocytochrome b5 + Oxygen + 2 H+ <=> (6Z,9Z,12Z,15Z,18Z)-Tetracosapentaenoyl-CoA + 2 Ferricytochrome b5 + 2 H2O (R11111, EC 1.14.19.3). Catalysed by acyl-CoA 6-desaturase (Delta-6 desaturase): FADS2.
- Icosenoyl-CoA => (8Z,11Z)-Icosadienoyl-CoA. Icosenoyl-CoA + 2 Ferrocytochrome b5 + Oxygen + 2 H+ <=> (8Z,11Z)-Icosadienoyl-CoA + 2 Ferricytochrome b5 + 2 H2O (R12168, EC 1.14.19.3). Catalysed by acyl-CoA 6-desaturase (Delta-6 desaturase): FADS2.
- (11Z,14Z,17Z)-Icosatrienoyl-CoA => (8Z,11Z,14Z,17Z)-Icosatetraenoyl-CoA. (11Z,14Z,17Z)-Icosatrienoyl-CoA + 2 Ferrocytochrome b5 + Oxygen + 2 H+ <=> (8Z,11Z,14Z,17Z)-Icosatetraenoyl-CoA + 2 Ferricytochrome b5 + 2 H2O (R12170, EC 1.14.19.3). Catalysed by acyl-CoA 6-desaturase (Delta-6 desaturase): FADS2.
- (11Z,14Z)-Icosadienoyl-CoA => 8,11,14-Eicosatrienoyl-CoA. (11Z,14Z)-Icosadienoyl-CoA + 2 Ferrocytochrome b5 + Oxygen + 2 H+ <=> 8,11,14-Eicosatrienoyl-CoA + 2 Ferricytochrome b5 + 2 H2O (R12171, EC 1.14.19.3). Catalysed by acyl-CoA 6-desaturase (Delta-6 desaturase): FADS2.
- Malonate => Malonyl-CoA. ATP + Malonate + CoA <=> AMP + Diphosphate + Malonyl-CoA (R12300, EC 6.2.1.76, 6.2.1.-). Catalysed by malonyl-CoA/methylmalonyl-CoA synthetase: ACSF3 (142036548).

[Other genes on the map]
- ELOVL2 (142042335): very long chain fatty acid elongase 2 [K10205; EC 2.3.1.199]
- ELOVL5 (142040906): very long chain fatty acid elongase 5 isoform X1 [K10244; EC 2.3.1.199]
- ELOVL1 (142036131): very long chain fatty acid elongase 1 [K10247; EC 2.3.1.199]
- ELOVL4 (142039707): very long chain fatty acid elongase 4 [K10249; EC 2.3.1.199]
- 142041864: elongation of very long chain fatty acids protein 4 [K10249; EC 2.3.1.199]
- ELOVL7 (142026432): very long chain fatty acid elongase 7 [K10250; EC 2.3.1.199]
- HSD17B8 (142026267): 17beta-estradiol 17-dehydrogenase / 3alpha(17beta)-hydroxysteroid dehydrogenase (NAD+) / 3-oxoacyl-[acyl-carrier protein] reductase alpha subunit [K13370; EC 1.1.1.62, 1.1.1.239]

[Modules complete in this genome]
- beta-Oxidation, acyl-CoA synthesis (M00086)
- Fatty acid elongation in endoplasmic reticulum (M00415)
- Fatty acid biosynthesis, initiation (M00082)
- Fatty acid biosynthesis, elongation (M00083)
- Fatty acid elongation in mitochondria (M00085)
- beta-Oxidation (M00087)
- beta-Oxidation, peroxisome, VLCFA (M00861)
